Salmonella enterica serotype O:54 O antigen biosynthesis in an organism or community that the file does not name
Subsystem of SRR22360839_bin.14 (ParkinsonLab/Chicken_microbiome), a genome-scale metabolic model of an organism or community that the file does not name. It holds 3 reactions and 1 gene.

1. UDP-N-acetyl-D-glucosamine 2-epimerase, EC 5.1.3.14
   H2O + UDP-N-acetylglucosamine => UDP + N-Acetyl-D-mannosamine  (cytosol)
   Genes: k141_79597_1702_560

2. UDP-N-acetyl-D-glucosamine 2-epimerase, EC 5.1.3.14
   UDP-N-acetylglucosamine <=> UDP-N-acetyl-D-mannosamine  (cytosol)
   Genes: k141_79597_1702_560

3. N-acetyl-D-mannosamine N-acetylmannosaminohydrolase, EC 5.1.3.14
   H2O + UDP-N-acetyl-D-mannosamine => UDP + N-Acetyl-D-mannosamine  (cytosol)
   Genes: k141_79597_1702_560